One subsystem of RA7 (SystemsBioinformatics/pub-data), a genome-scale metabolic model of Pseudomonas putida KT2440: 4 reactions and 3 genes.

1. dTDP kinase, EC 2.7.4.6
   ATP + dTDP => ADP + dTTP  (system)
   Genes: PP_0849

2. CDP reductase, EC 1.17.4.1
   CDP + Red-Thioredoxin => dCDP + Ox-Thioredoxin + H2O  (system)
   Genes: PP_1179

3. dCDP kinase, EC 2.7.4.6
   ATP + dCDP => ADP + dCTP  (system)
   Genes: PP_0849

4. thymidylate synthase;dTMP synthase;5,10-methylenetetrahydrofolate:dUMP C-methyltransferase, EC 2.1.1.45
   dUMP + (-)CH2H4folate => DIHYDROFOLATE-GLU-N + dTMP  (system)
   Genes: PP_5141

Subsystem: pyrimidine deoxyribonucleotides de novo biosynthesis IV